One subsystem of Path2Models BMID000000140312, a genome-scale metabolic model of Brachyspira hyodysenteriae (strain ATCC 49526 / WA1): 10 reactions and 9 genes.
The model assigns no subsystems; reactions are grouped by the KEGG pathway of their KEGG reaction, so a group may be only a fragment of its pathway. Arrows are two-way because the pipeline did not curate directions.

- CoA + acetoacetyl-CoA(4-) <-> 2 acetyl-CoA(4-) in the intracellular. Acetyl-CoA:acetyl-CoA C-acetyltransferase (EC 2.3.1.16, 2.3.1.9), encoded by BHWA1_00110 or BHWA1_01674.
- H(+) + NADH(2-) + acetyl-CoA(4-) <-> CoA + acetaldehyde + NAD(+) in the intracellular. acetaldehyde:NAD+ oxidoreductase (CoA-acetylating) (EC 1.2.1.10), encoded by MetaCyc_GJI7_567_MONOMER.
- 2-Hydroxymuconate semialdehyde + H2O + NAD(+) <-> H(+) + NADH(2-) + (3E)-2-oxohex-3-enedioate in the intracellular. 2-Hydroxymuconate semialdehyde:NAD+ 6-oxidoreductase (EC 1.2.1.-, 1.2.1.32, 1.2.1.85), encoded by MetaCyc_GJI7_567_MONOMER.
- H(+) + (3E)-2-oxohex-3-enedioate <-> CO(2) + 2-Hydroxy-2,4-pentadienoate in the intracellular. 4-Oxalocrotonate carboxy-lyase (EC 4.1.1.77), no gene assigned.
- H(+) + 2-(carboxylatomethyl)-5-oxo-2,5-dihydro-2-furoate(2-) <-> CO(2) + 5-oxo-4,5-dihydro-2-furylacetate in the intracellular. 4-Carboxymuconolactone carboxy-lyase (EC 4.1.1.44), encoded by MetaCyc_GJI7_654_MONOMER.
- H2O + 5-oxo-4,5-dihydro-2-furylacetate <-> H(+) + 3-oxoadipate in the intracellular. 4-carboxymethylbut-3-en-4-olide enol-lactonohydrolase (EC 3.1.1.24), no gene assigned.
- H(+) + acetoacetyl-CoA(4-) + NADPH <-> (S)-3-hydroxybutanoyl-CoA(4-) + NADP(+) in the intracellular. (S)-3-Hydroxybutanoyl-CoA:NADP+ oxidoreductase (EC 1.1.1.157, 1.1.1.35), encoded by BHWA1_00112.
- H2O + crotonoyl-CoA(4-) <-> (S)-3-hydroxybutanoyl-CoA(4-) in the intracellular. (S)-3-Hydroxybutanoyl-CoA hydro-lyase (EC 4.2.1.-, 4.2.1.116, 4.2.1.17, 4.2.1.55), encoded by BHWA1_00111 or MetaCyc_GJI7_111_MONOMER or MetaCyc_GJI7_112_MONOMER.
- H(+) + 3-carboxy-cis,cis-muconate(3-) <-> 2-(carboxylatomethyl)-5-oxo-2,5-dihydro-2-furoate(2-) in the intracellular. 2-Carboxy-2,5-dihydro-5-oxofuran-2-acetate lyase (decyclizing) (EC 5.5.1.2), encoded by MetaCyc_GJI7_425_MONOMER.
- 2 H(+) + 3-carboxy-cis,cis-muconate(3-) <-> 3,4-dihydroxybenzoate + dioxygen in the intracellular. Protocatechuate:oxygen 3,4-oxidoreductase (decyclizing) (EC 1.13.11.3), no gene assigned.

Subsystem: Benzoate degradation